The Consensus Genome-Scale Metabolic Model of Yeast (vttresearch/Comp2GPR): Glycerolipid metabolism (part 3 of 3)
Organism: Saccharomyces cerevisiae S288C
365 reactions and 30 genes.

229. PE phospholipase A2 (1-16:1, 2-16:1), lipid particle, EC 3.1.1.3
   H2O + phosphatidylethanolamine (1-16:1, 2-16:1) → H+ + palmitoleate + 1-acylglycerophosphoethanolamine (16:1)  (lipid particle)
   Genes: TGL4
   Evidence: PMID 22345606

230. lysoPE (1-16:1) oleoyl-CoA acyltransferase, lipid particle, EC 3.1.1.3
   oleoyl-CoA + 1-acylglycerophosphoethanolamine (16:1) → CoA + phosphatidylethanolamine (1-16:1, 2-18:1)  (lipid particle)
   Genes: TGL3
   Evidence: PMID 20016004

231. PE phospholipase A2 (1-16:1, 2-18:1), lipid particle, EC 3.1.1.3
   H2O + phosphatidylethanolamine (1-16:1, 2-18:1) → H+ + oleate + 1-acylglycerophosphoethanolamine (16:1)  (lipid particle)
   Genes: TGL4
   Evidence: PMID 22345606

232. PE phospholipase A2 (1-18:0, 2-16:1), lipid particle, EC 3.1.1.3
   H2O + phosphatidylethanolamine (1-18:0, 2-16:1) → H+ + palmitoleate + 1-acylglycerophosphoethanolamine (18:0)  (lipid particle)
   Genes: TGL4
   Evidence: PMID 22345606

233. lysoPE (1-18:0) oleoyl-CoA acyltransferase, lipid particle, EC 3.1.1.3
   oleoyl-CoA + 1-acylglycerophosphoethanolamine (18:0) → CoA + phosphatidylethanolamine (1-18:0, 2-18:1)  (lipid particle)
   Genes: TGL3
   Evidence: PMID 20016004

234. PE phospholipase A2 (1-18:0, 2-18:1), lipid particle, EC 3.1.1.3
   H2O + phosphatidylethanolamine (1-18:0, 2-18:1) → H+ + oleate + 1-acylglycerophosphoethanolamine (18:0)  (lipid particle)
   Genes: TGL4
   Evidence: PMID 22345606

235. PE phospholipase A2 (1-18:1, 2-16:1), lipid particle, EC 3.1.1.3
   H2O + phosphatidylethanolamine (1-18:1, 2-16:1) → H+ + palmitoleate + 1-acylglycerophosphoethanolamine (18:1)  (lipid particle)
   Genes: TGL4
   Evidence: PMID 22345606

236. lysoPE (1-18:1) oleoyl-CoA acyltransferase, lipid particle, EC 3.1.1.3
   oleoyl-CoA + 1-acylglycerophosphoethanolamine (18:1) → CoA + phosphatidylethanolamine (1-18:1, 2-18:1)  (lipid particle)
   Genes: TGL3
   Evidence: PMID 20016004

237. PE phospholipase A2 (1-18:1, 2-18:1), lipid particle, EC 3.1.1.3
   H2O + phosphatidylethanolamine (1-18:1, 2-18:1) → H+ + oleate + 1-acylglycerophosphoethanolamine (18:1)  (lipid particle)
   Genes: TGL4
   Evidence: PMID 22345606

238. acyl-CoA:sn-glycerol-3-phosphate 1-O-acyltransferase, EC 2.3.1.51
   Acyl-CoA + 1-acyl-sn-glycerol 3-phosphate ⇌ CoA + 1,2-diacyl-sn-glycerol 3-phosphate  (endoplasmic reticulum)
   Genes: ICT1 or LOA1
   Note: added after new annotation (PR #142)

239. D-Glyceraldehyde:NAD+ oxidoreductase, EC 1.2.1.3
   D-glyceraldehyde + H2O + NAD ⇌ 2 H+ + NADH + D-Glycerate  (cytoplasm)
   Genes: HFD1
   Note: added after new annotation (PR #142)

240. Glycerol-2-phosphate phosphohydrolase, EC 3.1.3.19
   H2O + glycerol 2-phosphate(2-) → glycerol + phosphate  (cytoplasm)
   Note: added after the Biolog update (PR #149); rhea:13105;glycerol 2-phosphate(2-)_P Source

241. glycerol-1-phosphate phosphohydrolase
   H2O + glycerol 1-phosphate → glycerol + phosphate  (cytoplasm)
   Genes: GPP1 or GPP2
   Note: added after the Biolog update (PR #149); glycerol 1-phosphate_P Source

242. PA phosphatase (1-16:0, 2-16:1), vacuolar membrane, EC 3.1.3.4, 3.1.3.81
   phosphatidate (1-16:0, 2-16:1) + H2O → phosphate + diglyceride (1-16:0, 2-16:1) + 2 H+  (vacuolar membrane)
   Genes: DPP1
   Evidence: PMID 22345606
   Note: model.S(1658,1044) curated (PR #222)

243. PA phosphatase (1-16:0, 2-18:1), vacuolar membrane, EC 3.1.3.4, 3.1.3.81
   H2O + phosphatidate (1-16:0, 2-18:1) → phosphate + diglyceride (1-16:0, 2-18:1) + 2 H+  (vacuolar membrane)
   Genes: DPP1
   Evidence: PMID 22345606
   Note: model.S(1658,1045) curated (PR #222)

244. PA phosphatase (1-16:1, 2-16:1), vacuolar membrane, EC 3.1.3.4, 3.1.3.81
   H2O + phosphatidate (1-16:1, 2-16:1) → phosphate + diglyceride (1-16:1, 2-16:1) + 2 H+  (vacuolar membrane)
   Genes: DPP1
   Evidence: PMID 22345606
   Note: model.S(1658,1046) curated (PR #222)

245. PA phosphatase (1-16:1, 2-18:1), vacuolar membrane, EC 3.1.3.4, 3.1.3.81
   H2O + phosphatidate (1-16:1, 2-18:1) → phosphate + diglyceride (1-16:1, 2-18:1) + 2 H+  (vacuolar membrane)
   Genes: DPP1
   Evidence: PMID 22345606
   Note: model.S(1658,1047) curated (PR #222)

246. PA phosphatase (1-18:0, 2-16:1), vacuolar membrane, EC 3.1.3.4, 3.1.3.81
   H2O + phosphatidate (1-18:0, 2-16:1) → phosphate + diglyceride (1-18:0, 2-16:1) + 2 H+  (vacuolar membrane)
   Genes: DPP1
   Evidence: PMID 22345606
   Note: model.S(1658,1048) curated (PR #222)

247. PA phosphatase (1-18:0, 2-18:1), vacuolar membrane, EC 3.1.3.4, 3.1.3.81
   H2O + phosphatidate (1-18:0, 2-18:1) → phosphate + diglyceride (1-18:0, 2-18:1) + 2 H+  (vacuolar membrane)
   Genes: DPP1
   Evidence: PMID 22345606
   Note: model.S(1658,1049) curated (PR #222)

248. PA phosphatase (1-18:1, 2-16:1), vacuolar membrane, EC 3.1.3.4, 3.1.3.81
   H2O + phosphatidate (1-18:1, 2-16:1) → phosphate + diglyceride (1-18:1, 2-16:1) + 2 H+  (vacuolar membrane)
   Genes: DPP1
   Evidence: PMID 22345606
   Note: model.S(1658,1050) curated (PR #222)

249. PA phosphatase (1-18:1, 2-18:1), vacuolar membrane, EC 3.1.3.4, 3.1.3.81
   H2O + phosphatidate (1-18:1, 2-18:1) → phosphate + diglyceride (1-18:1, 2-18:1) + 2 H+  (vacuolar membrane)
   Genes: DPP1
   Evidence: PMID 22345606
   Note: model.S(1658,1051) curated (PR #222)

250. PA phosphatase (1-16:0, 2-16:1), Golgi membrane, EC 3.1.3.-, 3.1.3.4
   phosphatidate (1-16:0, 2-16:1) + H2O → phosphate + diglyceride (1-16:0, 2-16:1) + 2 H+  (Golgi membrane)
   Genes: LPP1
   Evidence: PMID 22345606
   Note: model.S(1640,1052) curated (PR #222)

251. PA phosphatase (1-16:0, 2-18:1), Golgi membrane, EC 3.1.3.-, 3.1.3.4
   H2O + phosphatidate (1-16:0, 2-18:1) → phosphate + diglyceride (1-16:0, 2-18:1) + 2 H+  (Golgi membrane)
   Genes: LPP1
   Evidence: PMID 22345606
   Note: model.S(1640,1053) curated (PR #222)

252. PA phosphatase (1-16:1, 2-16:1), Golgi membrane, EC 3.1.3.-, 3.1.3.4
   H2O + phosphatidate (1-16:1, 2-16:1) → phosphate + diglyceride (1-16:1, 2-16:1) + 2 H+  (Golgi membrane)
   Genes: LPP1
   Evidence: PMID 22345606
   Note: model.S(1640,1054) curated (PR #222)

253. PA phosphatase (1-16:1, 2-18:1), Golgi membrane, EC 3.1.3.-, 3.1.3.4
   H2O + phosphatidate (1-16:1, 2-18:1) → phosphate + diglyceride (1-16:1, 2-18:1) + 2 H+  (Golgi membrane)
   Genes: LPP1
   Evidence: PMID 22345606
   Note: model.S(1640,1055) curated (PR #222)

254. PA phosphatase (1-18:0, 2-16:1), Golgi membrane, EC 3.1.3.-, 3.1.3.4
   H2O + phosphatidate (1-18:0, 2-16:1) → phosphate + diglyceride (1-18:0, 2-16:1) + 2 H+  (Golgi membrane)
   Genes: LPP1
   Evidence: PMID 22345606
   Note: model.S(1640,1056) curated (PR #222)

255. PA phosphatase (1-18:0, 2-18:1), Golgi membrane, EC 3.1.3.-, 3.1.3.4
   H2O + phosphatidate (1-18:0, 2-18:1) → phosphate + diglyceride (1-18:0, 2-18:1) + 2 H+  (Golgi membrane)
   Genes: LPP1
   Evidence: PMID 22345606
   Note: model.S(1640,1057) curated (PR #222)

256. PA phosphatase (1-18:1, 2-16:1), Golgi membrane, EC 3.1.3.-, 3.1.3.4
   H2O + phosphatidate (1-18:1, 2-16:1) → phosphate + diglyceride (1-18:1, 2-16:1) + 2 H+  (Golgi membrane)
   Genes: LPP1
   Evidence: PMID 22345606
   Note: model.S(1640,1058) curated (PR #222)

257. PA phosphatase (1-18:1, 2-18:1), Golgi membrane, EC 3.1.3.-, 3.1.3.4
   H2O + phosphatidate (1-18:1, 2-18:1) → phosphate + diglyceride (1-18:1, 2-18:1) + 2 H+  (Golgi membrane)
   Genes: LPP1
   Evidence: PMID 22345606
   Note: model.S(1640,1059) curated (PR #222)

258. diacylglycerol acyltransferase (1-16:0, 2-16:1, 3-16:0), lipid particle, EC 2.3.1.20, 2.3.1.22
   palmitoyl-CoA + diglyceride (1-16:0, 2-16:1) → CoA + triglyceride (1-16:0, 2-16:1, 3-16:0)  (lipid particle)
   Genes: DGA1
   Evidence: PMID 22345606

259. TAG lipase (1-16:0, 2-16:1, 3-16:0), lipid particle, EC 3.1.1.-, 3.1.1.3
   triglyceride (1-16:0, 2-16:1, 3-16:0) + H2O → H+ + palmitate + diglyceride (1-16:0, 2-16:1)  (lipid particle)
   Genes: LDH1 or TGL4 or TGL3 or TGL5 or ATG15
   Evidence: PMID 22345606

260. diacylglycerol acyltransferase (1-16:0, 2-16:1, 3-16:1), lipid particle, EC 2.3.1.20, 2.3.1.22
   palmitoleoyl-CoA(4-) + diglyceride (1-16:0, 2-16:1) → CoA + triglyceride (1-16:0, 2-16:1, 3-16:1)  (lipid particle)
   Genes: DGA1
   Evidence: PMID 22345606

261. TAG lipase (1-16:0, 2-16:1, 3-16:1), lipid particle, EC 3.1.1.-, 3.1.1.3
   triglyceride (1-16:0, 2-16:1, 3-16:1) + H2O → H+ + palmitoleate + diglyceride (1-16:0, 2-16:1)  (lipid particle)
   Genes: LDH1 or TGL4 or TGL3 or TGL5
   Evidence: PMID 22345606

262. diacylglycerol acyltransferase (1-16:0, 2-16:1, 3-18:0), lipid particle, EC 2.3.1.20, 2.3.1.22
   stearoyl-CoA + diglyceride (1-16:0, 2-16:1) → CoA + triglyceride (1-16:0, 2-16:1, 3-18:0)  (lipid particle)
   Genes: DGA1
   Evidence: PMID 22345606

263. TAG lipase (1-16:0, 2-16:1, 3-18:0), lipid particle, EC 3.1.1.-, 3.1.1.3
   triglyceride (1-16:0, 2-16:1, 3-18:0) + H2O → H+ + stearate + diglyceride (1-16:0, 2-16:1)  (lipid particle)
   Genes: LDH1 or TGL4 or TGL3 or TGL5
   Evidence: PMID 22345606

264. diacylglycerol acyltransferase (1-16:0, 2-16:1, 3-18:1), lipid particle, EC 2.3.1.20, 2.3.1.22
   oleoyl-CoA + diglyceride (1-16:0, 2-16:1) → CoA + triglyceride (1-16:0, 2-16:1, 3-18:1)  (lipid particle)
   Genes: DGA1
   Evidence: PMID 22345606

265. TAG lipase (1-16:0, 2-16:1, 3-18:1), lipid particle, EC 3.1.1.-, 3.1.1.3
   triglyceride (1-16:0, 2-16:1, 3-18:1) + H2O → H+ + oleate + diglyceride (1-16:0, 2-16:1)  (lipid particle)
   Genes: LDH1 or TGL4 or TGL3 or TGL5
   Evidence: PMID 22345606

266. DAG lipase (1-16:0, 2-16:1), lipid particle, EC 3.1.1.3
   diglyceride (1-16:0, 2-16:1) + H2O → H+ + palmitoleate + 1-monoglyceride (16:0)  (lipid particle)
   Genes: TGL3
   Evidence: PMID 22345606

267. MAG lipase (1-16:0), lipid particle, EC 3.1.1.23
   H2O + 1-monoglyceride (16:0) → H+ + palmitate + glycerol  (lipid particle)
   Genes: YJU3
   Evidence: PMID 22345606

268. diacylglycerol acyltransferase (1-16:0, 2-18:1, 3-16:0), lipid particle, EC 2.3.1.20, 2.3.1.22
   palmitoyl-CoA + diglyceride (1-16:0, 2-18:1) → CoA + triglyceride (1-16:0, 2-18:1, 3-16:0)  (lipid particle)
   Genes: DGA1
   Evidence: PMID 22345606

269. TAG lipase (1-16:0, 2-18:1, 3-16:0), lipid particle, EC 3.1.1.-, 3.1.1.3
   triglyceride (1-16:0, 2-18:1, 3-16:0) + H2O → H+ + palmitate + diglyceride (1-16:0, 2-18:1)  (lipid particle)
   Genes: LDH1 or TGL4 or TGL3 or TGL5
   Evidence: PMID 22345606

270. diacylglycerol acyltransferase (1-16:0, 2-18:1, 3-16:1), lipid particle, EC 2.3.1.20, 2.3.1.22
   palmitoleoyl-CoA(4-) + diglyceride (1-16:0, 2-18:1) → CoA + triglyceride (1-16:0, 2-18:1, 3-16:1)  (lipid particle)
   Genes: DGA1
   Evidence: PMID 22345606

271. TAG lipase (1-16:0, 2-18:1, 3-16:1), lipid particle, EC 3.1.1.-, 3.1.1.3
   triglyceride (1-16:0, 2-18:1, 3-16:1) + H2O → H+ + palmitoleate + diglyceride (1-16:0, 2-18:1)  (lipid particle)
   Genes: LDH1 or TGL4 or TGL3 or TGL5
   Evidence: PMID 22345606

272. diacylglycerol acyltransferase (1-16:0, 2-18:1, 3-18:0), lipid particle, EC 2.3.1.20, 2.3.1.22
   stearoyl-CoA + diglyceride (1-16:0, 2-18:1) → CoA + triglyceride (1-16:0, 2-18:1, 3-18:0)  (lipid particle)
   Genes: DGA1
   Evidence: PMID 22345606

273. TAG lipase (1-16:0, 2-18:1, 3-18:0), lipid particle, EC 3.1.1.-, 3.1.1.3
   triglyceride (1-16:0, 2-18:1, 3-18:0) + H2O → H+ + stearate + diglyceride (1-16:0, 2-18:1)  (lipid particle)
   Genes: LDH1 or TGL4 or TGL3 or TGL5
   Evidence: PMID 22345606

274. diacylglycerol acyltransferase (1-16:0, 2-18:1, 3-18:1), lipid particle, EC 2.3.1.20, 2.3.1.22
   oleoyl-CoA + diglyceride (1-16:0, 2-18:1) → CoA + triglyceride (1-16:0, 2-18:1, 3-18:1)  (lipid particle)
   Genes: DGA1
   Evidence: PMID 22345606

275. TAG lipase (1-16:0, 2-18:1, 3-18:1), lipid particle, EC 3.1.1.-, 3.1.1.3
   triglyceride (1-16:0, 2-18:1, 3-18:1) + H2O → H+ + oleate + diglyceride (1-16:0, 2-18:1)  (lipid particle)
   Genes: LDH1 or TGL4 or TGL3 or TGL5
   Evidence: PMID 22345606

276. DAG lipase (1-16:0, 2-18:1), lipid particle, EC 3.1.1.3
   diglyceride (1-16:0, 2-18:1) + H2O → H+ + oleate + 1-monoglyceride (16:0)  (lipid particle)
   Genes: TGL3
   Evidence: PMID 22345606

277. diacylglycerol acyltransferase (1-16:1, 2-16:1, 3-16:0), lipid particle, EC 2.3.1.20, 2.3.1.22
   palmitoyl-CoA + diglyceride (1-16:1, 2-16:1) → CoA + triglyceride (1-16:1, 2-16:1, 3-16:0)  (lipid particle)
   Genes: DGA1
   Evidence: PMID 22345606

278. TAG lipase (1-16:1, 2-16:1, 3-16:0), lipid particle, EC 3.1.1.-, 3.1.1.3
   triglyceride (1-16:1, 2-16:1, 3-16:0) + H2O → H+ + palmitate + diglyceride (1-16:1, 2-16:1)  (lipid particle)
   Genes: LDH1 or TGL4 or TGL3 or TGL5
   Evidence: PMID 22345606

279. diacylglycerol acyltransferase (1-16:1, 2-16:1, 3-16:1), lipid particle, EC 2.3.1.20, 2.3.1.22
   palmitoleoyl-CoA(4-) + diglyceride (1-16:1, 2-16:1) → CoA + triglyceride (1-16:1, 2-16:1, 3-16:1)  (lipid particle)
   Genes: DGA1
   Evidence: PMID 22345606

280. TAG lipase (1-16:1, 2-16:1, 3-16:1), lipid particle, EC 3.1.1.-, 3.1.1.3
   triglyceride (1-16:1, 2-16:1, 3-16:1) + H2O → H+ + palmitoleate + diglyceride (1-16:1, 2-16:1)  (lipid particle)
   Genes: LDH1 or TGL4 or TGL3 or TGL5
   Evidence: PMID 22345606

281. diacylglycerol acyltransferase (1-16:1, 2-16:1, 3-18:0), lipid particle, EC 2.3.1.20, 2.3.1.22
   stearoyl-CoA + diglyceride (1-16:1, 2-16:1) → CoA + triglyceride (1-16:1, 2-16:1, 3-18:0)  (lipid particle)
   Genes: DGA1
   Evidence: PMID 22345606

282. TAG lipase (1-16:1, 2-16:1, 3-18:0), lipid particle, EC 3.1.1.-, 3.1.1.3
   triglyceride (1-16:1, 2-16:1, 3-18:0) + H2O → H+ + stearate + diglyceride (1-16:1, 2-16:1)  (lipid particle)
   Genes: LDH1 or TGL4 or TGL3 or TGL5
   Evidence: PMID 22345606

283. diacylglycerol acyltransferase (1-16:1, 2-16:1, 3-18:1), lipid particle, EC 2.3.1.20, 2.3.1.22
   oleoyl-CoA + diglyceride (1-16:1, 2-16:1) → CoA + triglyceride (1-16:1, 2-16:1, 3-18:1)  (lipid particle)
   Genes: DGA1
   Evidence: PMID 22345606

284. TAG lipase (1-16:1, 2-16:1, 3-18:1), lipid particle, EC 3.1.1.-, 3.1.1.3
   triglyceride (1-16:1, 2-16:1, 3-18:1) + H2O → H+ + oleate + diglyceride (1-16:1, 2-16:1)  (lipid particle)
   Genes: LDH1 or TGL4 or TGL3 or TGL5
   Evidence: PMID 22345606

285. DAG lipase (1-16:1, 2-16:1), lipid particle, EC 3.1.1.3
   diglyceride (1-16:1, 2-16:1) + H2O → H+ + palmitoleate + 1-monoglyceride (16:1)  (lipid particle)
   Genes: ATG15 or TGL3
   Evidence: PMID 22345606

286. MAG lipase (1-16:1), lipid particle, EC 3.1.1.23
   H2O + 1-monoglyceride (16:1) → H+ + palmitoleate + glycerol  (lipid particle)
   Genes: YJU3
   Evidence: PMID 22345606

287. diacylglycerol acyltransferase (1-16:1, 2-18:1, 3-16:0), lipid particle, EC 2.3.1.20, 2.3.1.22
   palmitoyl-CoA + diglyceride (1-16:1, 2-18:1) → CoA + triglyceride (1-16:1, 2-18:1, 3-16:0)  (lipid particle)
   Genes: DGA1
   Evidence: PMID 22345606

288. TAG lipase (1-16:1, 2-18:1, 3-16:0), lipid particle, EC 3.1.1.-, 3.1.1.3
   triglyceride (1-16:1, 2-18:1, 3-16:0) + H2O → H+ + palmitate + diglyceride (1-16:1, 2-18:1)  (lipid particle)
   Genes: LDH1 or TGL4 or TGL3 or TGL5
   Evidence: PMID 22345606

289. diacylglycerol acyltransferase (1-16:1, 2-18:1, 3-16:1), lipid particle, EC 2.3.1.20, 2.3.1.22
   palmitoleoyl-CoA(4-) + diglyceride (1-16:1, 2-18:1) → CoA + triglyceride (1-16:1, 2-18:1, 3-16:1)  (lipid particle)
   Genes: DGA1
   Evidence: PMID 22345606

290. TAG lipase (1-16:1, 2-18:1, 3-16:1), lipid particle, EC 3.1.1.-, 3.1.1.3
   triglyceride (1-16:1, 2-18:1, 3-16:1) + H2O → H+ + palmitoleate + diglyceride (1-16:1, 2-18:1)  (lipid particle)
   Genes: LDH1 or TGL4 or TGL3 or TGL5
   Evidence: PMID 22345606

291. diacylglycerol acyltransferase (1-16:1, 2-18:1, 3-18:0), lipid particle, EC 2.3.1.20, 2.3.1.22
   stearoyl-CoA + diglyceride (1-16:1, 2-18:1) → CoA + triglyceride (1-16:1, 2-18:1, 3-18:0)  (lipid particle)
   Genes: DGA1
   Evidence: PMID 22345606

292. TAG lipase (1-16:1, 2-18:1, 3-18:0), lipid particle, EC 3.1.1.-, 3.1.1.3
   triglyceride (1-16:1, 2-18:1, 3-18:0) + H2O → H+ + stearate + diglyceride (1-16:1, 2-18:1)  (lipid particle)
   Genes: LDH1 or TGL4 or TGL3 or TGL5
   Evidence: PMID 22345606

293. diacylglycerol acyltransferase (1-16:1, 2-18:1, 3-18:1), lipid particle, EC 2.3.1.20, 2.3.1.22
   oleoyl-CoA + diglyceride (1-16:1, 2-18:1) → CoA + triglyceride (1-16:1, 2-18:1, 3-18:1)  (lipid particle)
   Genes: DGA1
   Evidence: PMID 22345606

294. TAG lipase (1-16:1, 2-18:1, 3-18:1), lipid particle, EC 3.1.1.-, 3.1.1.3
   triglyceride (1-16:1, 2-18:1, 3-18:1) + H2O → H+ + oleate + diglyceride (1-16:1, 2-18:1)  (lipid particle)
   Genes: LDH1 or TGL4 or TGL3 or TGL5
   Evidence: PMID 22345606

295. DAG lipase (1-16:1, 2-18:1), lipid particle, EC 3.1.1.3
   diglyceride (1-16:1, 2-18:1) + H2O → H+ + oleate + 1-monoglyceride (16:1)  (lipid particle)
   Genes: TGL3
   Evidence: PMID 22345606

296. diacylglycerol acyltransferase (1-18:0, 2-16:1, 3-16:0), lipid particle, EC 2.3.1.20, 2.3.1.22
   palmitoyl-CoA + diglyceride (1-18:0, 2-16:1) → CoA + triglyceride (1-18:0, 2-16:1, 3-16:0)  (lipid particle)
   Genes: DGA1
   Evidence: PMID 22345606

297. TAG lipase (1-18:0, 2-16:1, 3-16:0), lipid particle, EC 3.1.1.-, 3.1.1.3
   triglyceride (1-18:0, 2-16:1, 3-16:0) + H2O → H+ + palmitate + diglyceride (1-18:0, 2-16:1)  (lipid particle)
   Genes: LDH1 or TGL4 or TGL3 or TGL5
   Evidence: PMID 22345606

298. diacylglycerol acyltransferase (1-18:0, 2-16:1, 3-16:1), lipid particle, EC 2.3.1.20, 2.3.1.22
   palmitoleoyl-CoA(4-) + diglyceride (1-18:0, 2-16:1) → CoA + triglyceride (1-18:0, 2-16:1, 3-16:1)  (lipid particle)
   Genes: DGA1
   Evidence: PMID 22345606

299. TAG lipase (1-18:0, 2-16:1, 3-16:1), lipid particle, EC 3.1.1.-, 3.1.1.3
   triglyceride (1-18:0, 2-16:1, 3-16:1) + H2O → H+ + palmitoleate + diglyceride (1-18:0, 2-16:1)  (lipid particle)
   Genes: LDH1 or TGL4 or TGL3 or TGL5
   Evidence: PMID 22345606

300. diacylglycerol acyltransferase (1-18:0, 2-16:1, 3-18:0), lipid particle, EC 2.3.1.20, 2.3.1.22
   stearoyl-CoA + diglyceride (1-18:0, 2-16:1) → CoA + triglyceride (1-18:0, 2-16:1, 3-18:0)  (lipid particle)
   Genes: DGA1
   Evidence: PMID 22345606

301. TAG lipase (1-18:0, 2-16:1, 3-18:0), lipid particle, EC 3.1.1.-, 3.1.1.3
   triglyceride (1-18:0, 2-16:1, 3-18:0) + H2O → H+ + stearate + diglyceride (1-18:0, 2-16:1)  (lipid particle)
   Genes: LDH1 or TGL4 or TGL3 or TGL5
   Evidence: PMID 22345606

302. diacylglycerol acyltransferase (1-18:0, 2-16:1, 3-18:1), lipid particle, EC 2.3.1.20, 2.3.1.22
   oleoyl-CoA + diglyceride (1-18:0, 2-16:1) → CoA + triglyceride (1-18:0, 2-16:1, 3-18:1)  (lipid particle)
   Genes: DGA1
   Evidence: PMID 22345606

303. TAG lipase (1-18:0, 2-16:1, 3-18:1), lipid particle, EC 3.1.1.-, 3.1.1.3
   triglyceride (1-18:0, 2-16:1, 3-18:1) + H2O → H+ + oleate + diglyceride (1-18:0, 2-16:1)  (lipid particle)
   Genes: LDH1 or TGL4 or TGL3 or TGL5
   Evidence: PMID 22345606

304. DAG lipase (1-18:0, 2-16:1), lipid particle, EC 3.1.1.3
   diglyceride (1-18:0, 2-16:1) + H2O → H+ + palmitoleate + 1-monoglyceride (18:0)  (lipid particle)
   Genes: TGL3
   Evidence: PMID 22345606

305. MAG lipase (1-18:0), lipid particle, EC 3.1.1.23
   H2O + 1-monoglyceride (18:0) → H+ + stearate + glycerol  (lipid particle)
   Genes: YJU3
   Evidence: PMID 22345606

306. diacylglycerol acyltransferase (1-18:0, 2-18:1, 3-16:0), lipid particle, EC 2.3.1.20, 2.3.1.22
   palmitoyl-CoA + diglyceride (1-18:0, 2-18:1) → CoA + triglyceride (1-18:0, 2-18:1, 3-16:0)  (lipid particle)
   Genes: DGA1
   Evidence: PMID 22345606

307. TAG lipase (1-18:0, 2-18:1, 3-16:0), lipid particle, EC 3.1.1.-, 3.1.1.3
   triglyceride (1-18:0, 2-18:1, 3-16:0) + H2O → H+ + palmitate + diglyceride (1-18:0, 2-18:1)  (lipid particle)
   Genes: LDH1 or TGL4 or TGL3 or TGL5
   Evidence: PMID 22345606

308. diacylglycerol acyltransferase (1-18:0, 2-18:1, 3-16:1), lipid particle, EC 2.3.1.20, 2.3.1.22
   palmitoleoyl-CoA(4-) + diglyceride (1-18:0, 2-18:1) → CoA + triglyceride (1-18:0, 2-18:1, 3-16:1)  (lipid particle)
   Genes: DGA1
   Evidence: PMID 22345606

309. TAG lipase (1-18:0, 2-18:1, 3-16:1), lipid particle, EC 3.1.1.-, 3.1.1.3
   triglyceride (1-18:0, 2-18:1, 3-16:1) + H2O → H+ + palmitoleate + diglyceride (1-18:0, 2-18:1)  (lipid particle)
   Genes: LDH1 or TGL4 or TGL3 or TGL5
   Evidence: PMID 22345606

310. diacylglycerol acyltransferase (1-18:0, 2-18:1, 3-18:0), lipid particle, EC 2.3.1.20, 2.3.1.22
   stearoyl-CoA + diglyceride (1-18:0, 2-18:1) → CoA + triglyceride (1-18:0, 2-18:1, 3-18:0)  (lipid particle)
   Genes: DGA1
   Evidence: PMID 22345606

311. TAG lipase (1-18:0, 2-18:1, 3-18:0), lipid particle, EC 3.1.1.-, 3.1.1.3
   triglyceride (1-18:0, 2-18:1, 3-18:0) + H2O → H+ + stearate + diglyceride (1-18:0, 2-18:1)  (lipid particle)
   Genes: LDH1 or TGL4 or TGL3 or TGL5
   Evidence: PMID 22345606

312. diacylglycerol acyltransferase (1-18:0, 2-18:1, 3-18:1), lipid particle, EC 2.3.1.20, 2.3.1.22
   oleoyl-CoA + diglyceride (1-18:0, 2-18:1) → CoA + triglyceride (1-18:0, 2-18:1, 3-18:1)  (lipid particle)
   Genes: DGA1
   Evidence: PMID 22345606

313. TAG lipase (1-18:0, 2-18:1, 3-18:1), lipid particle, EC 3.1.1.-, 3.1.1.3
   triglyceride (1-18:0, 2-18:1, 3-18:1) + H2O → H+ + oleate + diglyceride (1-18:0, 2-18:1)  (lipid particle)
   Genes: LDH1 or TGL4 or TGL3 or TGL5
   Evidence: PMID 22345606

314. DAG lipase (1-18:0, 2-18:1), lipid particle, EC 3.1.1.3
   diglyceride (1-18:0, 2-18:1) + H2O → H+ + oleate + 1-monoglyceride (18:0)  (lipid particle)
   Genes: TGL3
   Evidence: PMID 22345606

315. diacylglycerol acyltransferase (1-18:1, 2-16:1, 3-16:0), lipid particle, EC 2.3.1.20, 2.3.1.22
   palmitoyl-CoA + diglyceride (1-18:1, 2-16:1) → CoA + triglyceride (1-18:1, 2-16:1, 3-16:0)  (lipid particle)
   Genes: DGA1
   Evidence: PMID 22345606

316. TAG lipase (1-18:1, 2-16:1, 3-16:0), lipid particle, EC 3.1.1.-, 3.1.1.3
   triglyceride (1-18:1, 2-16:1, 3-16:0) + H2O → H+ + palmitate + diglyceride (1-18:1, 2-16:1)  (lipid particle)
   Genes: LDH1 or TGL4 or TGL3 or TGL5
   Evidence: PMID 22345606

317. diacylglycerol acyltransferase (1-18:1, 2-16:1, 3-16:1), lipid particle, EC 2.3.1.20, 2.3.1.22
   palmitoleoyl-CoA(4-) + diglyceride (1-18:1, 2-16:1) → CoA + triglyceride (1-18:1, 2-16:1, 3-16:1)  (lipid particle)
   Genes: DGA1
   Evidence: PMID 22345606

318. TAG lipase (1-18:1, 2-16:1, 3-16:1), lipid particle, EC 3.1.1.-, 3.1.1.3
   triglyceride (1-18:1, 2-16:1, 3-16:1) + H2O → H+ + palmitoleate + diglyceride (1-18:1, 2-16:1)  (lipid particle)
   Genes: LDH1 or TGL4 or TGL3 or TGL5
   Evidence: PMID 22345606

319. diacylglycerol acyltransferase (1-18:1, 2-16:1, 3-18:0), lipid particle, EC 2.3.1.20, 2.3.1.22
   stearoyl-CoA + diglyceride (1-18:1, 2-16:1) → CoA + triglyceride (1-18:1, 2-16:1, 3-18:0)  (lipid particle)
   Genes: DGA1
   Evidence: PMID 22345606

320. TAG lipase (1-18:1, 2-16:1, 3-18:0), lipid particle, EC 3.1.1.-, 3.1.1.3
   triglyceride (1-18:1, 2-16:1, 3-18:0) + H2O → H+ + stearate + diglyceride (1-18:1, 2-16:1)  (lipid particle)
   Genes: LDH1 or TGL4 or TGL3 or TGL5
   Evidence: PMID 22345606

321. diacylglycerol acyltransferase (1-18:1, 2-16:1, 3-18:1), lipid particle, EC 2.3.1.20, 2.3.1.22
   oleoyl-CoA + diglyceride (1-18:1, 2-16:1) → CoA + triglyceride (1-18:1, 2-16:1, 3-18:1)  (lipid particle)
   Genes: DGA1
   Evidence: PMID 22345606

322. TAG lipase (1-18:1, 2-16:1, 3-18:1), lipid particle, EC 3.1.1.-, 3.1.1.3
   triglyceride (1-18:1, 2-16:1, 3-18:1) + H2O → H+ + oleate + diglyceride (1-18:1, 2-16:1)  (lipid particle)
   Genes: LDH1 or TGL4 or TGL3 or TGL5
   Evidence: PMID 22345606

323. DAG lipase (1-18:1, 2-16:1), lipid particle, EC 3.1.1.3
   diglyceride (1-18:1, 2-16:1) + H2O → H+ + palmitoleate + 1-monoglyceride (18:1)  (lipid particle)
   Genes: TGL3
   Evidence: PMID 22345606

324. MAG lipase (1-18:1), lipid particle, EC 3.1.1.23
   H2O + 1-monoglyceride (18:1) → H+ + oleate + glycerol  (lipid particle)
   Genes: YJU3
   Evidence: PMID 22345606

325. diacylglycerol acyltransferase (1-18:1, 2-18:1, 3-16:0), lipid particle, EC 2.3.1.20, 2.3.1.22
   palmitoyl-CoA + diglyceride (1-18:1, 2-18:1) → CoA + triglyceride (1-18:1, 2-18:1, 3-16:0)  (lipid particle)
   Genes: DGA1
   Evidence: PMID 22345606

326. TAG lipase (1-18:1, 2-18:1, 3-16:0), lipid particle, EC 3.1.1.-, 3.1.1.3
   triglyceride (1-18:1, 2-18:1, 3-16:0) + H2O → H+ + palmitate + diglyceride (1-18:1, 2-18:1)  (lipid particle)
   Genes: LDH1 or TGL4 or TGL3 or TGL5
   Evidence: PMID 22345606

327. diacylglycerol acyltransferase (1-18:1, 2-18:1, 3-16:1), lipid particle, EC 2.3.1.20, 2.3.1.22
   palmitoleoyl-CoA(4-) + diglyceride (1-18:1, 2-18:1) → CoA + triglyceride (1-18:1, 2-18:1, 3-16:1)  (lipid particle)
   Genes: DGA1
   Evidence: PMID 22345606

328. TAG lipase (1-18:1, 2-18:1, 3-16:1), lipid particle, EC 3.1.1.-, 3.1.1.3
   triglyceride (1-18:1, 2-18:1, 3-16:1) + H2O → H+ + palmitoleate + diglyceride (1-18:1, 2-18:1)  (lipid particle)
   Genes: LDH1 or TGL4 or TGL3 or TGL5
   Evidence: PMID 22345606

329. diacylglycerol acyltransferase (1-18:1, 2-18:1, 3-18:0), lipid particle, EC 2.3.1.20, 2.3.1.22
   stearoyl-CoA + diglyceride (1-18:1, 2-18:1) → CoA + triglyceride (1-18:1, 2-18:1, 3-18:0)  (lipid particle)
   Genes: DGA1
   Evidence: PMID 22345606

330. TAG lipase (1-18:1, 2-18:1, 3-18:0), lipid particle, EC 3.1.1.-, 3.1.1.3
   triglyceride (1-18:1, 2-18:1, 3-18:0) + H2O → H+ + stearate + diglyceride (1-18:1, 2-18:1)  (lipid particle)
   Genes: LDH1 or TGL4 or TGL3 or TGL5
   Evidence: PMID 22345606

331. diacylglycerol acyltransferase (1-18:1, 2-18:1, 3-18:1), lipid particle, EC 2.3.1.20, 2.3.1.22
   oleoyl-CoA + diglyceride (1-18:1, 2-18:1) → CoA + triglyceride (1-18:1, 2-18:1, 3-18:1)  (lipid particle)
   Genes: DGA1
   Evidence: PMID 22345606

332. TAG lipase (1-18:1, 2-18:1, 3-18:1), lipid particle, EC 3.1.1.-, 3.1.1.3
   triglyceride (1-18:1, 2-18:1, 3-18:1) + H2O → H+ + oleate + diglyceride (1-18:1, 2-18:1)  (lipid particle)
   Genes: LDH1 or TGL4 or TGL3 or TGL5
   Evidence: PMID 22345606

333. DAG lipase (1-18:1, 2-18:1), lipid particle, EC 3.1.1.3
   diglyceride (1-18:1, 2-18:1) + H2O → H+ + oleate + 1-monoglyceride (18:1)  (lipid particle)
   Genes: TGL3
   Evidence: PMID 22345606

334. DGPP phosphatase (1-16:0, 2-16:1), vacuolar membrane, EC 3.1.3.4, 3.1.3.81
   H2O + 1,2-diacylglycerol 3-diphosphate (1-16:0, 2-16:1) → phosphatidate (1-16:0, 2-16:1) + phosphate + 2 H+  (vacuolar membrane)
   Genes: DPP1
   Evidence: PMID 22345606
   Note: model.S(1658,1898) curated (PR #222)

335. PA kinase (1-16:0, 2-16:1), vacuolar membrane
   phosphatidate (1-16:0, 2-16:1) + H+ + ATP ⇌ ADP + 1,2-diacylglycerol 3-diphosphate (1-16:0, 2-16:1)  (vacuolar membrane)
   Note: model.S(1658,2942) curated (PR #222)

336. DGPP phosphatase (1-16:1, 2-16:1), vacuolar membrane, EC 3.1.3.4, 3.1.3.81
   H2O + 1,2-diacylglycerol 3-diphosphate (1-16:1, 2-16:1) → phosphate + phosphatidate (1-16:1, 2-16:1) + 2 H+  (vacuolar membrane)
   Genes: DPP1
   Evidence: PMID 22345606
   Note: model.S(1658,1899) curated (PR #222)

337. PA kinase (1-16:1, 2-16:1), vacuolar membrane
   phosphatidate (1-16:1, 2-16:1) + H+ + ATP ⇌ ADP + 1,2-diacylglycerol 3-diphosphate (1-16:1, 2-16:1)  (vacuolar membrane)
   Note: model.S(1658,2943) curated (PR #222)

338. DGPP phosphatase (1-18:0, 2-16:1), vacuolar membrane, EC 3.1.3.4, 3.1.3.81
   H2O + 1,2-diacylglycerol 3-diphosphate (1-18:0, 2-16:1) → phosphate + phosphatidate (1-18:0, 2-16:1) + 2 H+  (vacuolar membrane)
   Genes: DPP1
   Evidence: PMID 22345606
   Note: model.S(1658,1900) curated (PR #222)

339. PA kinase (1-18:0, 2-16:1), vacuolar membrane
   phosphatidate (1-18:0, 2-16:1) + H+ + ATP ⇌ ADP + 1,2-diacylglycerol 3-diphosphate (1-18:0, 2-16:1)  (vacuolar membrane)
   Note: model.S(1658,2944) curated (PR #222)

340. DGPP phosphatase (1-18:1, 2-16:1), vacuolar membrane, EC 3.1.3.4, 3.1.3.81
   H2O + 1,2-diacylglycerol 3-diphosphate (1-18:1, 2-16:1) → phosphate + phosphatidate (1-18:1, 2-16:1) + 2 H+  (vacuolar membrane)
   Genes: DPP1
   Evidence: PMID 22345606
   Note: model.S(1658,1901) curated (PR #222)

341. PA kinase (1-18:1, 2-16:1), vacuolar membrane
   phosphatidate (1-18:1, 2-16:1) + H+ + ATP ⇌ ADP + 1,2-diacylglycerol 3-diphosphate (1-18:1, 2-16:1)  (vacuolar membrane)
   Note: model.S(1658,2945) curated (PR #222)

342. DGPP phosphatase (1-16:0, 2-18:1), vacuolar membrane, EC 3.1.3.4, 3.1.3.81
   H2O + 1,2-diacylglycerol 3-diphosphate (1-16:0, 2-18:1) → phosphate + phosphatidate (1-16:0, 2-18:1) + 2 H+  (vacuolar membrane)
   Genes: DPP1
   Evidence: PMID 22345606
   Note: model.S(1658,1902) curated (PR #222)

343. PA kinase (1-16:0, 2-18:1), vacuolar membrane
   phosphatidate (1-16:0, 2-18:1) + H+ + ATP ⇌ ADP + 1,2-diacylglycerol 3-diphosphate (1-16:0, 2-18:1)  (vacuolar membrane)
   Note: model.S(1658,2946) curated (PR #222)

344. DGPP phosphatase (1-16:1, 2-18:1), vacuolar membrane, EC 3.1.3.4, 3.1.3.81
   H2O + 1,2-diacylglycerol 3-diphosphate (1-16:1, 2-18:1) → phosphate + phosphatidate (1-16:1, 2-18:1) + 2 H+  (vacuolar membrane)
   Genes: DPP1
   Evidence: PMID 22345606
   Note: model.S(1658,1903) curated (PR #222)

345. PA kinase (1-16:1, 2-18:1), vacuolar membrane
   phosphatidate (1-16:1, 2-18:1) + H+ + ATP ⇌ ADP + 1,2-diacylglycerol 3-diphosphate (1-16:1, 2-18:1)  (vacuolar membrane)
   Note: model.S(1658,2947) curated (PR #222)

346. DGPP phosphatase (1-18:0, 2-18:1), vacuolar membrane, EC 3.1.3.4, 3.1.3.81
   H2O + 1,2-diacylglycerol 3-diphosphate (1-18:0, 2-18:1) → phosphate + phosphatidate (1-18:0, 2-18:1) + 2 H+  (vacuolar membrane)
   Genes: DPP1
   Evidence: PMID 22345606
   Note: model.S(1658,1904) curated (PR #222)

347. PA kinase (1-18:0, 2-18:1), vacuolar membrane
   phosphatidate (1-18:0, 2-18:1) + H+ + ATP ⇌ ADP + 1,2-diacylglycerol 3-diphosphate (1-18:0, 2-18:1)  (vacuolar membrane)
   Note: model.S(1658,2948) curated (PR #222)

348. DGPP phosphatase (1-18:1, 2-18:1), vacuolar membrane, EC 3.1.3.4, 3.1.3.81
   H2O + 1,2-diacylglycerol 3-diphosphate (1-18:1, 2-18:1) → phosphate + phosphatidate (1-18:1, 2-18:1) + 2 H+  (vacuolar membrane)
   Genes: DPP1
   Evidence: PMID 22345606
   Note: model.S(1658,1905) curated (PR #222)

349. PA kinase (1-18:1, 2-18:1), vacuolar membrane
   phosphatidate (1-18:1, 2-18:1) + H+ + ATP ⇌ ADP + 1,2-diacylglycerol 3-diphosphate (1-18:1, 2-18:1)  (vacuolar membrane)
   Note: model.S(1658,2949) curated (PR #222)

350. DGPP phosphatase (1-16:0, 2-16:1), Golgi membrane, EC 3.1.3.-, 3.1.3.4
   H2O + 1,2-diacylglycerol 3-diphosphate (1-16:0, 2-16:1) → phosphatidate (1-16:0, 2-16:1) + phosphate + 2 H+  (Golgi membrane)
   Genes: LPP1
   Evidence: PMID 22345606
   Note: model.S(1640,1906) curated (PR #222)

351. PA kinase (1-16:0, 2-16:1), Golgi membrane
   phosphatidate (1-16:0, 2-16:1) + H+ + ATP ⇌ ADP + 1,2-diacylglycerol 3-diphosphate (1-16:0, 2-16:1)  (Golgi membrane)
   Note: model.S(1640,2934) curated (PR #222)

352. DGPP phosphatase (1-16:1, 2-16:1), Golgi membrane, EC 3.1.3.-, 3.1.3.4
   H2O + 1,2-diacylglycerol 3-diphosphate (1-16:1, 2-16:1) → phosphate + phosphatidate (1-16:1, 2-16:1) + 2 H+  (Golgi membrane)
   Genes: LPP1
   Evidence: PMID 22345606
   Note: model.S(1640,1907) curated (PR #222)

353. PA kinase (1-16:1, 2-16:1), Golgi membrane
   phosphatidate (1-16:1, 2-16:1) + H+ + ATP ⇌ ADP + 1,2-diacylglycerol 3-diphosphate (1-16:1, 2-16:1)  (Golgi membrane)
   Note: model.S(1640,2935) curated (PR #222)

354. DGPP phosphatase (1-18:0, 2-16:1), Golgi membrane, EC 3.1.3.-, 3.1.3.4
   H2O + 1,2-diacylglycerol 3-diphosphate (1-18:0, 2-16:1) → phosphate + phosphatidate (1-18:0, 2-16:1) + 2 H+  (Golgi membrane)
   Genes: LPP1
   Evidence: PMID 22345606
   Note: model.S(1640,1908) curated (PR #222)

355. PA kinase (1-18:0, 2-16:1), Golgi membrane
   phosphatidate (1-18:0, 2-16:1) + H+ + ATP ⇌ ADP + 1,2-diacylglycerol 3-diphosphate (1-18:0, 2-16:1)  (Golgi membrane)
   Note: model.S(1640,2936) curated (PR #222)

356. DGPP phosphatase (1-18:1, 2-16:1), Golgi membrane, EC 3.1.3.-, 3.1.3.4
   H2O + 1,2-diacylglycerol 3-diphosphate (1-18:1, 2-16:1) → phosphate + phosphatidate (1-18:1, 2-16:1) + 2 H+  (Golgi membrane)
   Genes: LPP1
   Evidence: PMID 22345606
   Note: model.S(1640,1909) curated (PR #222)

357. PA kinase (1-18:1, 2-16:1), Golgi membrane
   phosphatidate (1-18:1, 2-16:1) + H+ + ATP ⇌ ADP + 1,2-diacylglycerol 3-diphosphate (1-18:1, 2-16:1)  (Golgi membrane)
   Note: model.S(1640,2937) curated (PR #222)

358. DGPP phosphatase (1-16:0, 2-18:1), Golgi membrane, EC 3.1.3.-, 3.1.3.4
   H2O + 1,2-diacylglycerol 3-diphosphate (1-16:0, 2-18:1) → phosphate + phosphatidate (1-16:0, 2-18:1) + 2 H+  (Golgi membrane)
   Genes: LPP1
   Evidence: PMID 22345606
   Note: model.S(1640,1910) curated (PR #222)

359. PA kinase (1-16:0, 2-18:1), Golgi membrane
   phosphatidate (1-16:0, 2-18:1) + H+ + ATP ⇌ ADP + 1,2-diacylglycerol 3-diphosphate (1-16:0, 2-18:1)  (Golgi membrane)
   Note: model.S(1640,2938) curated (PR #222)

360. DGPP phosphatase (1-16:1, 2-18:1), Golgi membrane, EC 3.1.3.-, 3.1.3.4
   H2O + 1,2-diacylglycerol 3-diphosphate (1-16:1, 2-18:1) → phosphate + phosphatidate (1-16:1, 2-18:1) + 2 H+  (Golgi membrane)
   Genes: LPP1
   Evidence: PMID 22345606
   Note: model.S(1640,1911) curated (PR #222)

361. PA kinase (1-16:1, 2-18:1), Golgi membrane
   phosphatidate (1-16:1, 2-18:1) + H+ + ATP ⇌ ADP + 1,2-diacylglycerol 3-diphosphate (1-16:1, 2-18:1)  (Golgi membrane)
   Note: model.S(1640,2939) curated (PR #222)

362. DGPP phosphatase (1-18:0, 2-18:1), Golgi membrane, EC 3.1.3.-, 3.1.3.4
   H2O + 1,2-diacylglycerol 3-diphosphate (1-18:0, 2-18:1) → phosphate + phosphatidate (1-18:0, 2-18:1) + 2 H+  (Golgi membrane)
   Genes: LPP1
   Evidence: PMID 22345606
   Note: model.S(1640,1912) curated (PR #222)

363. PA kinase (1-18:0, 2-18:1), Golgi membrane
   phosphatidate (1-18:0, 2-18:1) + H+ + ATP ⇌ ADP + 1,2-diacylglycerol 3-diphosphate (1-18:0, 2-18:1)  (Golgi membrane)
   Note: model.S(1640,2940) curated (PR #222)

364. DGPP phosphatase (1-18:1, 2-18:1), Golgi membrane, EC 3.1.3.-, 3.1.3.4
   H2O + 1,2-diacylglycerol 3-diphosphate (1-18:1, 2-18:1) → phosphate + phosphatidate (1-18:1, 2-18:1) + 2 H+  (Golgi membrane)
   Genes: LPP1
   Evidence: PMID 22345606
   Note: model.S(1640,1913) curated (PR #222)

365. PA kinase (1-18:1, 2-18:1), Golgi membrane
   phosphatidate (1-18:1, 2-18:1) + H+ + ATP ⇌ ADP + 1,2-diacylglycerol 3-diphosphate (1-18:1, 2-18:1)  (Golgi membrane)
   Note: model.S(1640,2941) curated (PR #222)